AGORA2 Cutibacterium acnes HL072PA1: Urea cycle
Organism: Cutibacterium acnes HL072PA1
9 reactions and 10 genes.

- Acetyl-CoA + L-glutamate → N-acetyl-L-glutamate(2-) + Coenzyme A + proton in the cytosol. N-acetylglutamate synthase (EC 2.3.1.1), encoded by 765074.3.1762_19_1.peg or 765074.3.1762_19_1.peg.
- N(2)-acetyl-L-ornithine + Water ⇌ Acetate + Ornithine in the cytosol. Acetylornithine deacetylase, reversible (EC 3.5.1.14, 3.5.1.16), encoded by 765074.3.1760_8.peg.
- L-arginine + Glycine ⇌ guanidinoacetic acid + Ornithine in the cytosol. Glycine Amidinotransferase, Cytosolic (EC 2.1.4.1), encoded by WP_002516734.1 or HMPREF9572_RS00510.
- Carbamoyl phosphate + Ornithine ⇌ L-citrulline + proton + hydrogenphosphate in the cytosol. ornithine carbamoyltransferase (EC 2.1.3.3), encoded by 765074.3.935_21.peg.
- proton + Ornithine → Carbon dioxide + Putrescine in the cytosol. Ornithine Decarboxylase (EC 4.1.1.17), encoded by WP_002516817.1 or HMPREF9572_RS03695.
- S-Adenosylmethioninamine + Putrescine → 5-Methylthioadenosine + proton + Spermidine in the cytosol. Spermidine Synthase (EC 2.5.1.16), encoded by WP_002519472.1.
- 2-acetamido-5-oxopentanoate + Nicotinamide adenine dinucleotide phosphate + hydrogenphosphate ⇌ N-acetyl-L-gamma-glutamyl phosphate(3-) + proton + Nicotinamide adenine dinucleotide phosphate - reduced in the cytosol. N-acetyl-g-glutamyl-phosphate reductase (EC 1.2.1.38), encoded by 765074.3.1761_5.peg.
- L-arginine + Water → Ornithine + Urea in the cytosol. Arginase (EC 3.5.3.1), encoded by WP_002516248.1.
- L-Glutamate 5-semialdehyde → 1-Pyrroline-5-carboxylate + Water + proton in the cytosol. L-Glutamate 5-Semialdehyde Dehydratase (Spontaneous), no gene assigned.

Genes: 765074.3.1762_19_1.peg, 765074.3.1760_8.peg, 765074.3.1761_5.peg, WP_002516248.1, WP_002516734.1, HMPREF9572_RS00510, 765074.3.935_21.peg, WP_002516817.1, HMPREF9572_RS03695, WP_002519472.1